Lactobacillus rhamnosus strain Lrh27 (Tjmoutinho/Lactobacillus): Starch and sucrose metabolism
Organism: Lacticaseibacillus rhamnosus
12 reactions and 13 genes.
The model file names no subsystems; reactions are grouped by the subsystem or pathway that their identifiers have in BiGG, VMH, KEGG or MetaCyc, so a group may be only a fragment of its pathway.

1. ATP:alpha-D-glucose-1-phosphate adenylyltransferase (rxn00695_c), EC 2.7.7.27
   ATP + Glucose-1-phosphate <-> PPi + ADPglucose  (cytosol)
   Genes: 47715_._159_._peg_._2644 and 47715_._159_._peg_._2645

2. alpha,alpha-Trehalose:orthophosphate beta-D-glucosyltransferase (rxn01966_c), EC 2.4.1.64
   Phosphate + TRHL <-> D-Glucose + beta-D-Glucose 1-phosphate  (cytosol)
   Genes: 47715_._159_._peg_._219

3. Maltose:phosphate 1-beta-D-glucosyltransferase (rxn01132_c), EC 2.4.1.8
   Phosphate + Maltose <-> D-Glucose + beta-D-Glucose 1-phosphate  (cytosol)
   Genes: 47715_._159_._peg_._219

4. alpha,alpha-Trehalose-6-phosphate phosphoglucohydrolase (rxn00606_c), EC 3.2.1.122, 3.2.1.93
   H2O + Trehalose 6-phosphate <-> D-Glucose + D-glucose-6-phosphate  (cytosol)
   Genes: 47715_._159_._peg_._664

5. Maltodextrin glucosidase (maltotriose) (rxn05746_c), EC 2.4.1.8, 3.2.1.20
   H2O + Amylotriose <-> D-Glucose + Maltose  (cytosol)
   Genes: 47715_._159_._peg_._2671

6. alpha,alpha-Trehalose glucohydrolase (rxn00007_c), EC 3.2.1.28
   H2O + TRHL <-> 2 D-Glucose  (cytosol)
   Genes: 47715_._159_._peg_._978

7. maltose glucohydrolase (rxn00022_c), EC 3.2.1.20
   H2O + Maltose -> 2 D-Glucose  (cytosol)
   Genes: 47715_._159_._peg_._2671 or (47715_._159_._peg_._2603 or 47715_._159_._peg_._3072 or 47715_._159_._peg_._935)

8. beta-D-Glucose 1-phosphate 1,6-phosphomutase (rxn01967_c), EC 5.4.2.6
   beta-D-Glucose 1-phosphate <-> beta-D-Glucose 6-phosphate  (cytosol)
   Genes: 47715_._159_._peg_._218 or 47715_._159_._peg_._218

9. cellobiose glucohydrolase (rxn00020_c), EC 3.2.1.21
   H2O + CELB -> 2 beta-D-Glucose  (cytosol)
   Genes: 47715_._159_._peg_._2117

10. 3-phospho-D-glyceroyl-phosphate:alpha-D-glucose-1-phosphate 6-phosphotransferase (rxn01215_c), EC 2.7.1.106
   H+ + Glucose-1-phosphate + 1,3-Bisphospho-D-glycerate <-> 3-Phosphoglycerate + alpha-D-glucose-1,6-biphosphate  (cytosol)
   Genes: 47715_._159_._peg_._332

11. Maltose-6'-phosphate 6-phosphoglucohydrolase (rxn00607_c), EC 3.2.1.122
   H2O + maltose-6-phosphate -> D-Glucose + D-glucose-6-phosphate  (cytosol)
   Genes: 47715_._159_._peg_._1938

12. cellobiose glucohydrolase (rxn00222_c), EC 3.2.1.21, 3.2.1.74
   H2O + CELB -> 2 D-Glucose  (cytosol)
   Genes: 47715_._159_._peg_._2117